Vitamin B2 metabolism in Erysipelotrichaceae nov ERR1022368
Subsystem of AGORA2 Erysipelotrichaceae nov ERR1022368, a genome-scale metabolic model of Erysipelotrichaceae nov ERR1022368, version 2.01. It holds 3 reactions and 4 genes.

reaction | equation | compartment | EC | gene rule | PMID
GTP diphosphokinase | ATP + GTP → AMP + Guanosine 3-diphosphate 5-triphosphate + H+ | cytosol | 2.7.6.5 | ERR1022368.contigs.RAST.CDS.2245 or (ERR1022368.contigs.RAST.CDS.1710 or ERR1022368.contigs.RAST.CDS.1485) | -
Riboflavin Kinase | ATP + Riboflavin → ADP + FMN + H+ | cytosol | 2.7.1.26 | ERR1022368.contigs.RAST.CDS.1436 and ERR1022368.contigs.RAST.CDS.1436 | -
FMN Adenylyltransferase | ATP + FMN + H+ → FAD + Diphosphate | cytosol | 2.7.7.2 | ERR1022368.contigs.RAST.CDS.1436 and ERR1022368.contigs.RAST.CDS.1436 | -